ecModel_batch (SysBioChalmers/EnzymeConstrained_humanModels): Protein degradation (part 2 of 2)
Organism: Homo sapiens
88 reactions and 15 genes.

reaction | equation | compartment | EC | gene rule | PMID
HMR_5284No1: (No1) | 1.5632e-07 prot_P10619 [extracellular] + pmet_HMR_5284 [lysosome] -> 133 ADP [lysosome] + 23 alanine [lysosome] + 17 arginine [lysosome] + 5 asparagine [lysosome] + 16 aspartate [lysosome] + 30 glutamate [lysosome] + 19 glutamine [lysosome] + 11 glycine [lysosome] + 6 histidine [lysosome] + 41 leucine [lysosome] + 22 lysine [lysosome] + 4 methionine [lysosome] + 8 phenylalanine [lysosome] + 133 Pi [lysosome] + 10 proline [lysosome] + 16 serine [lysosome] + 12 threonine [lysosome] + 5 tryptophan [lysosome] + 7 tyrosine [lysosome] + 15 valine [lysosome] | several | - | CTSA | -
HMR_5284No2: (No2) | 6.0386e-06 prot_Q99538 [extracellular] + pmet_HMR_5284 [lysosome] -> 133 ADP [lysosome] + 23 alanine [lysosome] + 17 arginine [lysosome] + 5 asparagine [lysosome] + 16 aspartate [lysosome] + 30 glutamate [lysosome] + 19 glutamine [lysosome] + 11 glycine [lysosome] + 6 histidine [lysosome] + 41 leucine [lysosome] + 22 lysine [lysosome] + 4 methionine [lysosome] + 8 phenylalanine [lysosome] + 133 Pi [lysosome] + 10 proline [lysosome] + 16 serine [lysosome] + 12 threonine [lysosome] + 5 tryptophan [lysosome] + 7 tyrosine [lysosome] + 15 valine [lysosome] | several | - | LGMN | -
HMR_5284No3: (No3) | 4.5687e-05 prot_Q9UBR2 [extracellular] + pmet_HMR_5284 [lysosome] -> 133 ADP [lysosome] + 23 alanine [lysosome] + 17 arginine [lysosome] + 5 asparagine [lysosome] + 16 aspartate [lysosome] + 30 glutamate [lysosome] + 19 glutamine [lysosome] + 11 glycine [lysosome] + 6 histidine [lysosome] + 41 leucine [lysosome] + 22 lysine [lysosome] + 4 methionine [lysosome] + 8 phenylalanine [lysosome] + 133 Pi [lysosome] + 10 proline [lysosome] + 16 serine [lysosome] + 12 threonine [lysosome] + 5 tryptophan [lysosome] + 7 tyrosine [lysosome] + 15 valine [lysosome] | several | - | CTSZ | -
HMR_5284No4: (No4) | 0.00010979 prot_P09668 [extracellular] + pmet_HMR_5284 [lysosome] -> 133 ADP [lysosome] + 23 alanine [lysosome] + 17 arginine [lysosome] + 5 asparagine [lysosome] + 16 aspartate [lysosome] + 30 glutamate [lysosome] + 19 glutamine [lysosome] + 11 glycine [lysosome] + 6 histidine [lysosome] + 41 leucine [lysosome] + 22 lysine [lysosome] + 4 methionine [lysosome] + 8 phenylalanine [lysosome] + 133 Pi [lysosome] + 10 proline [lysosome] + 16 serine [lysosome] + 12 threonine [lysosome] + 5 tryptophan [lysosome] + 7 tyrosine [lysosome] + 15 valine [lysosome] | several | - | CTSH | -
HMR_5284No5: (No5) | 9.4805e-07 prot_P53634 [extracellular] + pmet_HMR_5284 [lysosome] -> 133 ADP [lysosome] + 23 alanine [lysosome] + 17 arginine [lysosome] + 5 asparagine [lysosome] + 16 aspartate [lysosome] + 30 glutamate [lysosome] + 19 glutamine [lysosome] + 11 glycine [lysosome] + 6 histidine [lysosome] + 41 leucine [lysosome] + 22 lysine [lysosome] + 4 methionine [lysosome] + 8 phenylalanine [lysosome] + 133 Pi [lysosome] + 10 proline [lysosome] + 16 serine [lysosome] + 12 threonine [lysosome] + 5 tryptophan [lysosome] + 7 tyrosine [lysosome] + 15 valine [lysosome] | several | - | CTSC | -
HMR_5284No6: (No6) | 8.8464e-06 prot_P07339 [extracellular] + pmet_HMR_5284 [lysosome] -> 133 ADP [lysosome] + 23 alanine [lysosome] + 17 arginine [lysosome] + 5 asparagine [lysosome] + 16 aspartate [lysosome] + 30 glutamate [lysosome] + 19 glutamine [lysosome] + 11 glycine [lysosome] + 6 histidine [lysosome] + 41 leucine [lysosome] + 22 lysine [lysosome] + 4 methionine [lysosome] + 8 phenylalanine [lysosome] + 133 Pi [lysosome] + 10 proline [lysosome] + 16 serine [lysosome] + 12 threonine [lysosome] + 5 tryptophan [lysosome] + 7 tyrosine [lysosome] + 15 valine [lysosome] | several | - | CTSD | -
HMR_5284No7: (No7) | 5.5556e-06 prot_P07711 [extracellular] + pmet_HMR_5284 [lysosome] -> 133 ADP [lysosome] + 23 alanine [lysosome] + 17 arginine [lysosome] + 5 asparagine [lysosome] + 16 aspartate [lysosome] + 30 glutamate [lysosome] + 19 glutamine [lysosome] + 11 glycine [lysosome] + 6 histidine [lysosome] + 41 leucine [lysosome] + 22 lysine [lysosome] + 4 methionine [lysosome] + 8 phenylalanine [lysosome] + 133 Pi [lysosome] + 10 proline [lysosome] + 16 serine [lysosome] + 12 threonine [lysosome] + 5 tryptophan [lysosome] + 7 tyrosine [lysosome] + 15 valine [lysosome] | several | - | CTSL | -
HMR_5284No8: (No8) | 1.7806e-06 prot_O60911 [extracellular] + pmet_HMR_5284 [lysosome] -> 133 ADP [lysosome] + 23 alanine [lysosome] + 17 arginine [lysosome] + 5 asparagine [lysosome] + 16 aspartate [lysosome] + 30 glutamate [lysosome] + 19 glutamine [lysosome] + 11 glycine [lysosome] + 6 histidine [lysosome] + 41 leucine [lysosome] + 22 lysine [lysosome] + 4 methionine [lysosome] + 8 phenylalanine [lysosome] + 133 Pi [lysosome] + 10 proline [lysosome] + 16 serine [lysosome] + 12 threonine [lysosome] + 5 tryptophan [lysosome] + 7 tyrosine [lysosome] + 15 valine [lysosome] | several | - | CTSV | -
HMR_5284No9: (No9) | 3.0525e-06 prot_P43235 [extracellular] + pmet_HMR_5284 [lysosome] -> 133 ADP [lysosome] + 23 alanine [lysosome] + 17 arginine [lysosome] + 5 asparagine [lysosome] + 16 aspartate [lysosome] + 30 glutamate [lysosome] + 19 glutamine [lysosome] + 11 glycine [lysosome] + 6 histidine [lysosome] + 41 leucine [lysosome] + 22 lysine [lysosome] + 4 methionine [lysosome] + 8 phenylalanine [lysosome] + 133 Pi [lysosome] + 10 proline [lysosome] + 16 serine [lysosome] + 12 threonine [lysosome] + 5 tryptophan [lysosome] + 7 tyrosine [lysosome] + 15 valine [lysosome] | several | - | CTSK | -
HMR_5284No10: (No10) | 7.6313e-07 prot_P07858 [extracellular] + pmet_HMR_5284 [lysosome] -> 133 ADP [lysosome] + 23 alanine [lysosome] + 17 arginine [lysosome] + 5 asparagine [lysosome] + 16 aspartate [lysosome] + 30 glutamate [lysosome] + 19 glutamine [lysosome] + 11 glycine [lysosome] + 6 histidine [lysosome] + 41 leucine [lysosome] + 22 lysine [lysosome] + 4 methionine [lysosome] + 8 phenylalanine [lysosome] + 133 Pi [lysosome] + 10 proline [lysosome] + 16 serine [lysosome] + 12 threonine [lysosome] + 5 tryptophan [lysosome] + 7 tyrosine [lysosome] + 15 valine [lysosome] | several | - | CTSB | -
HMR_5284No11: (No11) | 6.6677e-06 prot_O14773 [extracellular] + pmet_HMR_5284 [lysosome] -> 133 ADP [lysosome] + 23 alanine [lysosome] + 17 arginine [lysosome] + 5 asparagine [lysosome] + 16 aspartate [lysosome] + 30 glutamate [lysosome] + 19 glutamine [lysosome] + 11 glycine [lysosome] + 6 histidine [lysosome] + 41 leucine [lysosome] + 22 lysine [lysosome] + 4 methionine [lysosome] + 8 phenylalanine [lysosome] + 133 Pi [lysosome] + 10 proline [lysosome] + 16 serine [lysosome] + 12 threonine [lysosome] + 5 tryptophan [lysosome] + 7 tyrosine [lysosome] + 15 valine [lysosome] | several | - | TPP1 | -
HMR_5284No12: (No12) | 9.5785e-05 prot_Q9UBX1 [extracellular] + pmet_HMR_5284 [lysosome] -> 133 ADP [lysosome] + 23 alanine [lysosome] + 17 arginine [lysosome] + 5 asparagine [lysosome] + 16 aspartate [lysosome] + 30 glutamate [lysosome] + 19 glutamine [lysosome] + 11 glycine [lysosome] + 6 histidine [lysosome] + 41 leucine [lysosome] + 22 lysine [lysosome] + 4 methionine [lysosome] + 8 phenylalanine [lysosome] + 133 Pi [lysosome] + 10 proline [lysosome] + 16 serine [lysosome] + 12 threonine [lysosome] + 5 tryptophan [lysosome] + 7 tyrosine [lysosome] + 15 valine [lysosome] | several | - | CTSF | -
HMR_5284No13: (No13) | 7.6313e-07 prot_P43234 [extracellular] + pmet_HMR_5284 [lysosome] -> 133 ADP [lysosome] + 23 alanine [lysosome] + 17 arginine [lysosome] + 5 asparagine [lysosome] + 16 aspartate [lysosome] + 30 glutamate [lysosome] + 19 glutamine [lysosome] + 11 glycine [lysosome] + 6 histidine [lysosome] + 41 leucine [lysosome] + 22 lysine [lysosome] + 4 methionine [lysosome] + 8 phenylalanine [lysosome] + 133 Pi [lysosome] + 10 proline [lysosome] + 16 serine [lysosome] + 12 threonine [lysosome] + 5 tryptophan [lysosome] + 7 tyrosine [lysosome] + 15 valine [lysosome] | several | - | CTSO | -
arm_HMR_5286: (arm) | 96 ATP + GM2A + 96 H2O -> pmet_HMR_5286 | lysosome | - | CTSA or LGMN or CTSZ or CTSH or CTSC or CTSD or CTSL or CTSV or CTSK or CTSB or TPP1 or CTSF or CTSO | -
HMR_5286No1: (No1) | 1.5632e-07 prot_P10619 [extracellular] + pmet_HMR_5286 [lysosome] -> 96 ADP [lysosome] + 10 alanine [lysosome] + 4 arginine [lysosome] + 3 asparagine [lysosome] + 9 aspartate [lysosome] + 8 cysteine [lysosome] + 11 glutamate [lysosome] + 4 glutamine [lysosome] + 13 glycine [lysosome] + 3 histidine [lysosome] + 12 isoleucine [lysosome] + 28 leucine [lysosome] + 11 lysine [lysosome] + 4 methionine [lysosome] + 5 phenylalanine [lysosome] + 96 Pi [lysosome] + 19 proline [lysosome] + 20 serine [lysosome] + 10 threonine [lysosome] + 3 tryptophan [lysosome] + 4 tyrosine [lysosome] + 12 valine [lysosome] | several | - | CTSA | -
HMR_5286No2: (No2) | 6.0386e-06 prot_Q99538 [extracellular] + pmet_HMR_5286 [lysosome] -> 96 ADP [lysosome] + 10 alanine [lysosome] + 4 arginine [lysosome] + 3 asparagine [lysosome] + 9 aspartate [lysosome] + 8 cysteine [lysosome] + 11 glutamate [lysosome] + 4 glutamine [lysosome] + 13 glycine [lysosome] + 3 histidine [lysosome] + 12 isoleucine [lysosome] + 28 leucine [lysosome] + 11 lysine [lysosome] + 4 methionine [lysosome] + 5 phenylalanine [lysosome] + 96 Pi [lysosome] + 19 proline [lysosome] + 20 serine [lysosome] + 10 threonine [lysosome] + 3 tryptophan [lysosome] + 4 tyrosine [lysosome] + 12 valine [lysosome] | several | - | LGMN | -
HMR_5286No3: (No3) | 4.5687e-05 prot_Q9UBR2 [extracellular] + pmet_HMR_5286 [lysosome] -> 96 ADP [lysosome] + 10 alanine [lysosome] + 4 arginine [lysosome] + 3 asparagine [lysosome] + 9 aspartate [lysosome] + 8 cysteine [lysosome] + 11 glutamate [lysosome] + 4 glutamine [lysosome] + 13 glycine [lysosome] + 3 histidine [lysosome] + 12 isoleucine [lysosome] + 28 leucine [lysosome] + 11 lysine [lysosome] + 4 methionine [lysosome] + 5 phenylalanine [lysosome] + 96 Pi [lysosome] + 19 proline [lysosome] + 20 serine [lysosome] + 10 threonine [lysosome] + 3 tryptophan [lysosome] + 4 tyrosine [lysosome] + 12 valine [lysosome] | several | - | CTSZ | -
HMR_5286No4: (No4) | 0.00010979 prot_P09668 [extracellular] + pmet_HMR_5286 [lysosome] -> 96 ADP [lysosome] + 10 alanine [lysosome] + 4 arginine [lysosome] + 3 asparagine [lysosome] + 9 aspartate [lysosome] + 8 cysteine [lysosome] + 11 glutamate [lysosome] + 4 glutamine [lysosome] + 13 glycine [lysosome] + 3 histidine [lysosome] + 12 isoleucine [lysosome] + 28 leucine [lysosome] + 11 lysine [lysosome] + 4 methionine [lysosome] + 5 phenylalanine [lysosome] + 96 Pi [lysosome] + 19 proline [lysosome] + 20 serine [lysosome] + 10 threonine [lysosome] + 3 tryptophan [lysosome] + 4 tyrosine [lysosome] + 12 valine [lysosome] | several | - | CTSH | -
HMR_5286No5: (No5) | 9.4805e-07 prot_P53634 [extracellular] + pmet_HMR_5286 [lysosome] -> 96 ADP [lysosome] + 10 alanine [lysosome] + 4 arginine [lysosome] + 3 asparagine [lysosome] + 9 aspartate [lysosome] + 8 cysteine [lysosome] + 11 glutamate [lysosome] + 4 glutamine [lysosome] + 13 glycine [lysosome] + 3 histidine [lysosome] + 12 isoleucine [lysosome] + 28 leucine [lysosome] + 11 lysine [lysosome] + 4 methionine [lysosome] + 5 phenylalanine [lysosome] + 96 Pi [lysosome] + 19 proline [lysosome] + 20 serine [lysosome] + 10 threonine [lysosome] + 3 tryptophan [lysosome] + 4 tyrosine [lysosome] + 12 valine [lysosome] | several | - | CTSC | -
HMR_5286No6: (No6) | 8.8464e-06 prot_P07339 [extracellular] + pmet_HMR_5286 [lysosome] -> 96 ADP [lysosome] + 10 alanine [lysosome] + 4 arginine [lysosome] + 3 asparagine [lysosome] + 9 aspartate [lysosome] + 8 cysteine [lysosome] + 11 glutamate [lysosome] + 4 glutamine [lysosome] + 13 glycine [lysosome] + 3 histidine [lysosome] + 12 isoleucine [lysosome] + 28 leucine [lysosome] + 11 lysine [lysosome] + 4 methionine [lysosome] + 5 phenylalanine [lysosome] + 96 Pi [lysosome] + 19 proline [lysosome] + 20 serine [lysosome] + 10 threonine [lysosome] + 3 tryptophan [lysosome] + 4 tyrosine [lysosome] + 12 valine [lysosome] | several | - | CTSD | -
HMR_5286No7: (No7) | 5.5556e-06 prot_P07711 [extracellular] + pmet_HMR_5286 [lysosome] -> 96 ADP [lysosome] + 10 alanine [lysosome] + 4 arginine [lysosome] + 3 asparagine [lysosome] + 9 aspartate [lysosome] + 8 cysteine [lysosome] + 11 glutamate [lysosome] + 4 glutamine [lysosome] + 13 glycine [lysosome] + 3 histidine [lysosome] + 12 isoleucine [lysosome] + 28 leucine [lysosome] + 11 lysine [lysosome] + 4 methionine [lysosome] + 5 phenylalanine [lysosome] + 96 Pi [lysosome] + 19 proline [lysosome] + 20 serine [lysosome] + 10 threonine [lysosome] + 3 tryptophan [lysosome] + 4 tyrosine [lysosome] + 12 valine [lysosome] | several | - | CTSL | -
HMR_5286No8: (No8) | 1.7806e-06 prot_O60911 [extracellular] + pmet_HMR_5286 [lysosome] -> 96 ADP [lysosome] + 10 alanine [lysosome] + 4 arginine [lysosome] + 3 asparagine [lysosome] + 9 aspartate [lysosome] + 8 cysteine [lysosome] + 11 glutamate [lysosome] + 4 glutamine [lysosome] + 13 glycine [lysosome] + 3 histidine [lysosome] + 12 isoleucine [lysosome] + 28 leucine [lysosome] + 11 lysine [lysosome] + 4 methionine [lysosome] + 5 phenylalanine [lysosome] + 96 Pi [lysosome] + 19 proline [lysosome] + 20 serine [lysosome] + 10 threonine [lysosome] + 3 tryptophan [lysosome] + 4 tyrosine [lysosome] + 12 valine [lysosome] | several | - | CTSV | -
HMR_5286No9: (No9) | 3.0525e-06 prot_P43235 [extracellular] + pmet_HMR_5286 [lysosome] -> 96 ADP [lysosome] + 10 alanine [lysosome] + 4 arginine [lysosome] + 3 asparagine [lysosome] + 9 aspartate [lysosome] + 8 cysteine [lysosome] + 11 glutamate [lysosome] + 4 glutamine [lysosome] + 13 glycine [lysosome] + 3 histidine [lysosome] + 12 isoleucine [lysosome] + 28 leucine [lysosome] + 11 lysine [lysosome] + 4 methionine [lysosome] + 5 phenylalanine [lysosome] + 96 Pi [lysosome] + 19 proline [lysosome] + 20 serine [lysosome] + 10 threonine [lysosome] + 3 tryptophan [lysosome] + 4 tyrosine [lysosome] + 12 valine [lysosome] | several | - | CTSK | -
HMR_5286No10: (No10) | 7.6313e-07 prot_P07858 [extracellular] + pmet_HMR_5286 [lysosome] -> 96 ADP [lysosome] + 10 alanine [lysosome] + 4 arginine [lysosome] + 3 asparagine [lysosome] + 9 aspartate [lysosome] + 8 cysteine [lysosome] + 11 glutamate [lysosome] + 4 glutamine [lysosome] + 13 glycine [lysosome] + 3 histidine [lysosome] + 12 isoleucine [lysosome] + 28 leucine [lysosome] + 11 lysine [lysosome] + 4 methionine [lysosome] + 5 phenylalanine [lysosome] + 96 Pi [lysosome] + 19 proline [lysosome] + 20 serine [lysosome] + 10 threonine [lysosome] + 3 tryptophan [lysosome] + 4 tyrosine [lysosome] + 12 valine [lysosome] | several | - | CTSB | -
HMR_5286No11: (No11) | 6.6677e-06 prot_O14773 [extracellular] + pmet_HMR_5286 [lysosome] -> 96 ADP [lysosome] + 10 alanine [lysosome] + 4 arginine [lysosome] + 3 asparagine [lysosome] + 9 aspartate [lysosome] + 8 cysteine [lysosome] + 11 glutamate [lysosome] + 4 glutamine [lysosome] + 13 glycine [lysosome] + 3 histidine [lysosome] + 12 isoleucine [lysosome] + 28 leucine [lysosome] + 11 lysine [lysosome] + 4 methionine [lysosome] + 5 phenylalanine [lysosome] + 96 Pi [lysosome] + 19 proline [lysosome] + 20 serine [lysosome] + 10 threonine [lysosome] + 3 tryptophan [lysosome] + 4 tyrosine [lysosome] + 12 valine [lysosome] | several | - | TPP1 | -
HMR_5286No12: (No12) | 9.5785e-05 prot_Q9UBX1 [extracellular] + pmet_HMR_5286 [lysosome] -> 96 ADP [lysosome] + 10 alanine [lysosome] + 4 arginine [lysosome] + 3 asparagine [lysosome] + 9 aspartate [lysosome] + 8 cysteine [lysosome] + 11 glutamate [lysosome] + 4 glutamine [lysosome] + 13 glycine [lysosome] + 3 histidine [lysosome] + 12 isoleucine [lysosome] + 28 leucine [lysosome] + 11 lysine [lysosome] + 4 methionine [lysosome] + 5 phenylalanine [lysosome] + 96 Pi [lysosome] + 19 proline [lysosome] + 20 serine [lysosome] + 10 threonine [lysosome] + 3 tryptophan [lysosome] + 4 tyrosine [lysosome] + 12 valine [lysosome] | several | - | CTSF | -
HMR_5286No13: (No13) | 7.6313e-07 prot_P43234 [extracellular] + pmet_HMR_5286 [lysosome] -> 96 ADP [lysosome] + 10 alanine [lysosome] + 4 arginine [lysosome] + 3 asparagine [lysosome] + 9 aspartate [lysosome] + 8 cysteine [lysosome] + 11 glutamate [lysosome] + 4 glutamine [lysosome] + 13 glycine [lysosome] + 3 histidine [lysosome] + 12 isoleucine [lysosome] + 28 leucine [lysosome] + 11 lysine [lysosome] + 4 methionine [lysosome] + 5 phenylalanine [lysosome] + 96 Pi [lysosome] + 19 proline [lysosome] + 20 serine [lysosome] + 10 threonine [lysosome] + 3 tryptophan [lysosome] + 4 tyrosine [lysosome] + 12 valine [lysosome] | several | - | CTSO | -
arm_HMR_5287: (arm) | apocytochrome-C + 162 ATP + 162 H2O -> pmet_HMR_5287 | lysosome | - | CTSA or LGMN or CTSZ or CTSH or CTSC or CTSD or CTSL or CTSV or CTSK or CTSB or TPP1 or CTSF or CTSO | -
HMR_5287No1: (No1) | 1.5632e-07 prot_P10619 [extracellular] + pmet_HMR_5287 [lysosome] -> 162 ADP [lysosome] + 38 alanine [lysosome] + 23 arginine [lysosome] + 5 asparagine [lysosome] + 14 aspartate [lysosome] + 6 cysteine [lysosome] + 15 glutamate [lysosome] + 7 glutamine [lysosome] + 28 glycine [lysosome] + 10 histidine [lysosome] + 6 isoleucine [lysosome] + 37 leucine [lysosome] + 14 lysine [lysosome] + 14 methionine [lysosome] + 10 phenylalanine [lysosome] + 162 Pi [lysosome] + 26 proline [lysosome] + 25 serine [lysosome] + 10 threonine [lysosome] + 3 tryptophan [lysosome] + 14 tyrosine [lysosome] + 20 valine [lysosome] | several | - | CTSA | -
HMR_5287No2: (No2) | 6.0386e-06 prot_Q99538 [extracellular] + pmet_HMR_5287 [lysosome] -> 162 ADP [lysosome] + 38 alanine [lysosome] + 23 arginine [lysosome] + 5 asparagine [lysosome] + 14 aspartate [lysosome] + 6 cysteine [lysosome] + 15 glutamate [lysosome] + 7 glutamine [lysosome] + 28 glycine [lysosome] + 10 histidine [lysosome] + 6 isoleucine [lysosome] + 37 leucine [lysosome] + 14 lysine [lysosome] + 14 methionine [lysosome] + 10 phenylalanine [lysosome] + 162 Pi [lysosome] + 26 proline [lysosome] + 25 serine [lysosome] + 10 threonine [lysosome] + 3 tryptophan [lysosome] + 14 tyrosine [lysosome] + 20 valine [lysosome] | several | - | LGMN | -
HMR_5287No3: (No3) | 4.5687e-05 prot_Q9UBR2 [extracellular] + pmet_HMR_5287 [lysosome] -> 162 ADP [lysosome] + 38 alanine [lysosome] + 23 arginine [lysosome] + 5 asparagine [lysosome] + 14 aspartate [lysosome] + 6 cysteine [lysosome] + 15 glutamate [lysosome] + 7 glutamine [lysosome] + 28 glycine [lysosome] + 10 histidine [lysosome] + 6 isoleucine [lysosome] + 37 leucine [lysosome] + 14 lysine [lysosome] + 14 methionine [lysosome] + 10 phenylalanine [lysosome] + 162 Pi [lysosome] + 26 proline [lysosome] + 25 serine [lysosome] + 10 threonine [lysosome] + 3 tryptophan [lysosome] + 14 tyrosine [lysosome] + 20 valine [lysosome] | several | - | CTSZ | -
HMR_5287No4: (No4) | 0.00010979 prot_P09668 [extracellular] + pmet_HMR_5287 [lysosome] -> 162 ADP [lysosome] + 38 alanine [lysosome] + 23 arginine [lysosome] + 5 asparagine [lysosome] + 14 aspartate [lysosome] + 6 cysteine [lysosome] + 15 glutamate [lysosome] + 7 glutamine [lysosome] + 28 glycine [lysosome] + 10 histidine [lysosome] + 6 isoleucine [lysosome] + 37 leucine [lysosome] + 14 lysine [lysosome] + 14 methionine [lysosome] + 10 phenylalanine [lysosome] + 162 Pi [lysosome] + 26 proline [lysosome] + 25 serine [lysosome] + 10 threonine [lysosome] + 3 tryptophan [lysosome] + 14 tyrosine [lysosome] + 20 valine [lysosome] | several | - | CTSH | -
HMR_5287No5: (No5) | 9.4805e-07 prot_P53634 [extracellular] + pmet_HMR_5287 [lysosome] -> 162 ADP [lysosome] + 38 alanine [lysosome] + 23 arginine [lysosome] + 5 asparagine [lysosome] + 14 aspartate [lysosome] + 6 cysteine [lysosome] + 15 glutamate [lysosome] + 7 glutamine [lysosome] + 28 glycine [lysosome] + 10 histidine [lysosome] + 6 isoleucine [lysosome] + 37 leucine [lysosome] + 14 lysine [lysosome] + 14 methionine [lysosome] + 10 phenylalanine [lysosome] + 162 Pi [lysosome] + 26 proline [lysosome] + 25 serine [lysosome] + 10 threonine [lysosome] + 3 tryptophan [lysosome] + 14 tyrosine [lysosome] + 20 valine [lysosome] | several | - | CTSC | -
HMR_5287No6: (No6) | 8.8464e-06 prot_P07339 [extracellular] + pmet_HMR_5287 [lysosome] -> 162 ADP [lysosome] + 38 alanine [lysosome] + 23 arginine [lysosome] + 5 asparagine [lysosome] + 14 aspartate [lysosome] + 6 cysteine [lysosome] + 15 glutamate [lysosome] + 7 glutamine [lysosome] + 28 glycine [lysosome] + 10 histidine [lysosome] + 6 isoleucine [lysosome] + 37 leucine [lysosome] + 14 lysine [lysosome] + 14 methionine [lysosome] + 10 phenylalanine [lysosome] + 162 Pi [lysosome] + 26 proline [lysosome] + 25 serine [lysosome] + 10 threonine [lysosome] + 3 tryptophan [lysosome] + 14 tyrosine [lysosome] + 20 valine [lysosome] | several | - | CTSD | -
HMR_5287No7: (No7) | 5.5556e-06 prot_P07711 [extracellular] + pmet_HMR_5287 [lysosome] -> 162 ADP [lysosome] + 38 alanine [lysosome] + 23 arginine [lysosome] + 5 asparagine [lysosome] + 14 aspartate [lysosome] + 6 cysteine [lysosome] + 15 glutamate [lysosome] + 7 glutamine [lysosome] + 28 glycine [lysosome] + 10 histidine [lysosome] + 6 isoleucine [lysosome] + 37 leucine [lysosome] + 14 lysine [lysosome] + 14 methionine [lysosome] + 10 phenylalanine [lysosome] + 162 Pi [lysosome] + 26 proline [lysosome] + 25 serine [lysosome] + 10 threonine [lysosome] + 3 tryptophan [lysosome] + 14 tyrosine [lysosome] + 20 valine [lysosome] | several | - | CTSL | -
HMR_5287No8: (No8) | 1.7806e-06 prot_O60911 [extracellular] + pmet_HMR_5287 [lysosome] -> 162 ADP [lysosome] + 38 alanine [lysosome] + 23 arginine [lysosome] + 5 asparagine [lysosome] + 14 aspartate [lysosome] + 6 cysteine [lysosome] + 15 glutamate [lysosome] + 7 glutamine [lysosome] + 28 glycine [lysosome] + 10 histidine [lysosome] + 6 isoleucine [lysosome] + 37 leucine [lysosome] + 14 lysine [lysosome] + 14 methionine [lysosome] + 10 phenylalanine [lysosome] + 162 Pi [lysosome] + 26 proline [lysosome] + 25 serine [lysosome] + 10 threonine [lysosome] + 3 tryptophan [lysosome] + 14 tyrosine [lysosome] + 20 valine [lysosome] | several | - | CTSV | -
HMR_5287No9: (No9) | 3.0525e-06 prot_P43235 [extracellular] + pmet_HMR_5287 [lysosome] -> 162 ADP [lysosome] + 38 alanine [lysosome] + 23 arginine [lysosome] + 5 asparagine [lysosome] + 14 aspartate [lysosome] + 6 cysteine [lysosome] + 15 glutamate [lysosome] + 7 glutamine [lysosome] + 28 glycine [lysosome] + 10 histidine [lysosome] + 6 isoleucine [lysosome] + 37 leucine [lysosome] + 14 lysine [lysosome] + 14 methionine [lysosome] + 10 phenylalanine [lysosome] + 162 Pi [lysosome] + 26 proline [lysosome] + 25 serine [lysosome] + 10 threonine [lysosome] + 3 tryptophan [lysosome] + 14 tyrosine [lysosome] + 20 valine [lysosome] | several | - | CTSK | -
HMR_5287No10: (No10) | 7.6313e-07 prot_P07858 [extracellular] + pmet_HMR_5287 [lysosome] -> 162 ADP [lysosome] + 38 alanine [lysosome] + 23 arginine [lysosome] + 5 asparagine [lysosome] + 14 aspartate [lysosome] + 6 cysteine [lysosome] + 15 glutamate [lysosome] + 7 glutamine [lysosome] + 28 glycine [lysosome] + 10 histidine [lysosome] + 6 isoleucine [lysosome] + 37 leucine [lysosome] + 14 lysine [lysosome] + 14 methionine [lysosome] + 10 phenylalanine [lysosome] + 162 Pi [lysosome] + 26 proline [lysosome] + 25 serine [lysosome] + 10 threonine [lysosome] + 3 tryptophan [lysosome] + 14 tyrosine [lysosome] + 20 valine [lysosome] | several | - | CTSB | -
HMR_5287No11: (No11) | 6.6677e-06 prot_O14773 [extracellular] + pmet_HMR_5287 [lysosome] -> 162 ADP [lysosome] + 38 alanine [lysosome] + 23 arginine [lysosome] + 5 asparagine [lysosome] + 14 aspartate [lysosome] + 6 cysteine [lysosome] + 15 glutamate [lysosome] + 7 glutamine [lysosome] + 28 glycine [lysosome] + 10 histidine [lysosome] + 6 isoleucine [lysosome] + 37 leucine [lysosome] + 14 lysine [lysosome] + 14 methionine [lysosome] + 10 phenylalanine [lysosome] + 162 Pi [lysosome] + 26 proline [lysosome] + 25 serine [lysosome] + 10 threonine [lysosome] + 3 tryptophan [lysosome] + 14 tyrosine [lysosome] + 20 valine [lysosome] | several | - | TPP1 | -
HMR_5287No12: (No12) | 9.5785e-05 prot_Q9UBX1 [extracellular] + pmet_HMR_5287 [lysosome] -> 162 ADP [lysosome] + 38 alanine [lysosome] + 23 arginine [lysosome] + 5 asparagine [lysosome] + 14 aspartate [lysosome] + 6 cysteine [lysosome] + 15 glutamate [lysosome] + 7 glutamine [lysosome] + 28 glycine [lysosome] + 10 histidine [lysosome] + 6 isoleucine [lysosome] + 37 leucine [lysosome] + 14 lysine [lysosome] + 14 methionine [lysosome] + 10 phenylalanine [lysosome] + 162 Pi [lysosome] + 26 proline [lysosome] + 25 serine [lysosome] + 10 threonine [lysosome] + 3 tryptophan [lysosome] + 14 tyrosine [lysosome] + 20 valine [lysosome] | several | - | CTSF | -
HMR_5287No13: (No13) | 7.6313e-07 prot_P43234 [extracellular] + pmet_HMR_5287 [lysosome] -> 162 ADP [lysosome] + 38 alanine [lysosome] + 23 arginine [lysosome] + 5 asparagine [lysosome] + 14 aspartate [lysosome] + 6 cysteine [lysosome] + 15 glutamate [lysosome] + 7 glutamine [lysosome] + 28 glycine [lysosome] + 10 histidine [lysosome] + 6 isoleucine [lysosome] + 37 leucine [lysosome] + 14 lysine [lysosome] + 14 methionine [lysosome] + 10 phenylalanine [lysosome] + 162 Pi [lysosome] + 26 proline [lysosome] + 25 serine [lysosome] + 10 threonine [lysosome] + 3 tryptophan [lysosome] + 14 tyrosine [lysosome] + 20 valine [lysosome] | several | - | CTSO | -
arm_HMR_5288: (arm) | 175 ATP + glycogenin + 175 H2O -> pmet_HMR_5288 | cytosol | - | HACD1 or HACD2 | -
HMR_5288No1: (No1) | pmet_HMR_5288 [cytosol] + 6.6138e-11 prot_B0YJ81 [extracellular] -> 175 ADP [cytosol] + 22 alanine [cytosol] + 12 arginine [cytosol] + 12 asparagine [cytosol] + 26 aspartate [cytosol] + 6 cysteine [cytosol] + 15 glutamate [cytosol] + 14 glutamine [cytosol] + 18 glycine [cytosol] + 9 histidine [cytosol] + 12 isoleucine [cytosol] + 39 leucine [cytosol] + 18 lysine [cytosol] + 8 methionine [cytosol] + 20 phenylalanine [cytosol] + 175 Pi [cytosol] + 15 proline [cytosol] + 31 serine [cytosol] + 25 threonine [cytosol] + 7 tryptophan [cytosol] + 13 tyrosine [cytosol] + 28 valine [cytosol] | several | - | HACD1 | -
HMR_5288No2: (No2) | pmet_HMR_5288 [cytosol] + 6.6138e-11 prot_Q6Y1H2 [extracellular] -> 175 ADP [cytosol] + 22 alanine [cytosol] + 12 arginine [cytosol] + 12 asparagine [cytosol] + 26 aspartate [cytosol] + 6 cysteine [cytosol] + 15 glutamate [cytosol] + 14 glutamine [cytosol] + 18 glycine [cytosol] + 9 histidine [cytosol] + 12 isoleucine [cytosol] + 39 leucine [cytosol] + 18 lysine [cytosol] + 8 methionine [cytosol] + 20 phenylalanine [cytosol] + 175 Pi [cytosol] + 15 proline [cytosol] + 31 serine [cytosol] + 25 threonine [cytosol] + 7 tryptophan [cytosol] + 13 tyrosine [cytosol] + 28 valine [cytosol] | several | - | HACD2 | -